De Novo Triacylglycerol Biosynthesis TG(16:1(9Z)/16:1(9Z)/20:0) (SMP0015975, PW016850)

Organism: Homo sapiens
Category: Metabolic

Summary
A triglyceride (TG, triacylglycerol, TAG, or triacylglyceride) is an ester derived from glycerol and three fatty acids. Triglycerides are the main constituents of body fat in humans and other animals, as well as vegetable fat. They are also present in the blood to enable the bidirectional transference of adipose fat and blood glucose from the liver, and are a major component of human skin oils. (Wikipedia) De novo biosynthesis of triglycerides is also known as the phosphatidic acid pathway, and it is mainly associated with the liver and adipose tissue. All membrane-localized enzymes are coloured dark green in the image. First, dihydroxyacetone phosphate (or glycerone phosphate) from glycolysis is used by the cytosolic enzyme glycerol-3-phosphate dehydrogenase [NAD(+)] to synthesize sn-glycerol 3-phosphate. Second, the mitochondrial outer membrane enzyme glycerol-3-phosphate acyltransferase esterifies an acyl-group to the sn-1 position of sn-glycerol 3-phosphate to form 1-acyl-sn-glycerol 3-phosphate (lysophosphatidic acid or LPA). The next three steps are localized to the endoplasmic reticulum membrane. The enzyme 1-acyl-sn-glycerol-3-phosphate acyltransferase converts LPA into phosphatidic acid (1,2-diacyl-sn-glycerol 3-phosphate) by esterifying an acyl-group to the sn-2 position of the glycerol backbone. Next, magnesium-dependent phosphatidate phosphatase catalyzes the conversion of phosphatidic acid into diacylglycerol. Last, the enzyme diacylglycerol O-acyltransferase synthesizes triacylglycerol from diacylglycerol and a fatty acyl-CoA.

Proteins
Glycerol-3-phosphate acyltransferase 1, mitochondrial (GPAM, Q9HCL2); Glycerol-3-phosphate dehydrogenase [NAD(+)], cytoplasmic (GPD1, P21695); 1-acyl-sn-glycerol-3-phosphate acyltransferase alpha (AGPAT1, Q99943); Diacylglycerol O-acyltransferase 1 (DGAT1, O75907); Phosphatidate phosphatase LPIN1 (LPIN1, Q14693)

Metabolites
Coenzyme A; DG(16:1(9Z)/16:1(9Z)/0:0); Dihydroxyacetone phosphate; Eicosanoyl-CoA; Glycerol 3-phosphate; Hydrogen Ion; LPA(16:1(9Z)/0:0); NAD; NADH; PA(16:1(9Z)/16:1(9Z)); Palmitoleyl-CoA; Phosphate; TG(16:1(9Z)/16:1(9Z)/20:0)[iso3]; Water

Steps
1. NADH + Dihydroxyacetone phosphate + Hydrogen Ion => NAD + Glycerol 3-phosphate; catalysed by Glycerol-3-phosphate dehydrogenase [NAD(+)], cytoplasmic (GPD1)
2. Palmitoleyl-CoA + Glycerol 3-phosphate => Coenzyme A + LPA(16:1(9Z)/0:0); catalysed by Glycerol-3-phosphate acyltransferase 1, mitochondrial (GPAM)
3. LPA(16:1(9Z)/0:0) + Palmitoleyl-CoA => Coenzyme A + PA(16:1(9Z)/16:1(9Z)); catalysed by 1-acyl-sn-glycerol-3-phosphate acyltransferase alpha (AGPAT1)
4. Water + PA(16:1(9Z)/16:1(9Z)) => DG(16:1(9Z)/16:1(9Z)/0:0) + Phosphate; catalysed by Phosphatidate phosphatase LPIN1 (LPIN1)
5. DG(16:1(9Z)/16:1(9Z)/0:0) + Eicosanoyl-CoA => Coenzyme A + TG(16:1(9Z)/16:1(9Z)/20:0)[iso3]; catalysed by Diacylglycerol O-acyltransferase 1 (DGAT1)

Linked pathways
Glycolysis via Dihydroxyacetone phosphate

References
PMID 18238778, PMID 21873652, PMID 16214399, PMID 8944226, PMID 24549054, PMID 7772607, PMID 14702039, PMID 17974005